Diacylglycerol O-acyltransferase 1 (gene DGAT1, UniProt O75907, HMDBP00243, locus 8q24.3); also called ACAT-related gene product 1, Diglyceride acyltransferase, Acyl-CoA retinol O-fatty-acyltransferase, ARAT, Retinol O-fatty-acyltransferase (part 97 of 114)

Organism: Homo sapiens

Associated metabolites
TG(24:0/18:4(6Z,9Z,12Z,15Z)/22:1(13Z)); TG(24:0/18:4(6Z,9Z,12Z,15Z)/24:1(15Z)); TG(24:0/18:4(6Z,9Z,12Z,15Z)/18:2(9Z,12Z)); TG(24:0/18:4(6Z,9Z,12Z,15Z)/18:3(6Z,9Z,12Z)); TG(24:0/18:4(6Z,9Z,12Z,15Z)/20:2n6); TG(24:0/18:4(6Z,9Z,12Z,15Z)/20:3n6); TG(24:0/18:4(6Z,9Z,12Z,15Z)/20:4(5Z,8Z,11Z,14Z)); TG(24:0/18:4(6Z,9Z,12Z,15Z)/22:2(13Z,16Z)); TG(24:0/18:4(6Z,9Z,12Z,15Z)/22:4(7Z,10Z,13Z,16Z)); TG(24:0/18:4(6Z,9Z,12Z,15Z)/22:5(4Z,7Z,10Z,13Z,16Z)); TG(24:0/18:4(6Z,9Z,12Z,15Z)/18:3(9Z,12Z,15Z)); TG(24:0/18:4(6Z,9Z,12Z,15Z)/18:4(6Z,9Z,12Z,15Z)); TG(24:0/18:4(6Z,9Z,12Z,15Z)/20:4(8Z,11Z,14Z,17Z)); TG(24:0/18:4(6Z,9Z,12Z,15Z)/20:5(5Z,8Z,11Z,14Z,17Z)); TG(24:0/18:4(6Z,9Z,12Z,15Z)/22:5(7Z,10Z,13Z,16Z,19Z)); TG(24:0/18:4(6Z,9Z,12Z,15Z)/22:6(4Z,7Z,10Z,13Z,16Z,19Z)); TG(24:0/18:4(6Z,9Z,12Z,15Z)/O-18:0); TG(24:0/20:4(8Z,11Z,14Z,17Z)/24:0); TG(24:0/20:4(8Z,11Z,14Z,17Z)/14:1(9Z)); TG(24:0/20:4(8Z,11Z,14Z,17Z)/16:1(9Z)); TG(24:0/20:4(8Z,11Z,14Z,17Z)/18:1(11Z)); TG(24:0/20:4(8Z,11Z,14Z,17Z)/18:1(9Z)); TG(24:0/20:4(8Z,11Z,14Z,17Z)/20:1(11Z)); TG(24:0/20:4(8Z,11Z,14Z,17Z)/20:3(5Z,8Z,11Z)); TG(24:0/20:4(8Z,11Z,14Z,17Z)/22:1(13Z)); TG(24:0/20:4(8Z,11Z,14Z,17Z)/24:1(15Z)); TG(24:0/20:4(8Z,11Z,14Z,17Z)/18:2(9Z,12Z)); TG(24:0/20:4(8Z,11Z,14Z,17Z)/18:3(6Z,9Z,12Z)); TG(24:0/20:4(8Z,11Z,14Z,17Z)/20:2n6); TG(24:0/20:4(8Z,11Z,14Z,17Z)/20:3n6); TG(24:0/20:4(8Z,11Z,14Z,17Z)/20:4(5Z,8Z,11Z,14Z)); TG(24:0/20:4(8Z,11Z,14Z,17Z)/22:2(13Z,16Z)); TG(24:0/20:4(8Z,11Z,14Z,17Z)/22:4(7Z,10Z,13Z,16Z)); TG(24:0/20:4(8Z,11Z,14Z,17Z)/22:5(4Z,7Z,10Z,13Z,16Z)); TG(24:0/20:4(8Z,11Z,14Z,17Z)/18:3(9Z,12Z,15Z)); TG(24:0/20:4(8Z,11Z,14Z,17Z)/18:4(6Z,9Z,12Z,15Z)); TG(24:0/20:4(8Z,11Z,14Z,17Z)/20:4(8Z,11Z,14Z,17Z)); TG(24:0/20:4(8Z,11Z,14Z,17Z)/20:5(5Z,8Z,11Z,14Z,17Z)); TG(24:0/20:4(8Z,11Z,14Z,17Z)/22:5(7Z,10Z,13Z,16Z,19Z)); TG(24:0/20:4(8Z,11Z,14Z,17Z)/22:6(4Z,7Z,10Z,13Z,16Z,19Z)); TG(24:0/20:4(8Z,11Z,14Z,17Z)/O-18:0); TG(24:0/20:5(5Z,8Z,11Z,14Z,17Z)/24:0); TG(24:0/20:5(5Z,8Z,11Z,14Z,17Z)/14:1(9Z)); TG(24:0/20:5(5Z,8Z,11Z,14Z,17Z)/16:1(9Z)); TG(24:0/20:5(5Z,8Z,11Z,14Z,17Z)/18:1(11Z)); TG(24:0/20:5(5Z,8Z,11Z,14Z,17Z)/18:1(9Z)); TG(24:0/20:5(5Z,8Z,11Z,14Z,17Z)/20:1(11Z)); TG(24:0/20:5(5Z,8Z,11Z,14Z,17Z)/20:3(5Z,8Z,11Z)); TG(24:0/20:5(5Z,8Z,11Z,14Z,17Z)/22:1(13Z)); TG(24:0/20:5(5Z,8Z,11Z,14Z,17Z)/24:1(15Z)); TG(24:0/20:5(5Z,8Z,11Z,14Z,17Z)/18:2(9Z,12Z)); TG(24:0/20:5(5Z,8Z,11Z,14Z,17Z)/18:3(6Z,9Z,12Z)); TG(24:0/20:5(5Z,8Z,11Z,14Z,17Z)/20:2n6); TG(24:0/20:5(5Z,8Z,11Z,14Z,17Z)/20:3n6); TG(24:0/20:5(5Z,8Z,11Z,14Z,17Z)/20:4(5Z,8Z,11Z,14Z)); TG(24:0/20:5(5Z,8Z,11Z,14Z,17Z)/22:2(13Z,16Z)); TG(24:0/20:5(5Z,8Z,11Z,14Z,17Z)/22:4(7Z,10Z,13Z,16Z)); TG(24:0/20:5(5Z,8Z,11Z,14Z,17Z)/22:5(4Z,7Z,10Z,13Z,16Z)); TG(24:0/20:5(5Z,8Z,11Z,14Z,17Z)/18:3(9Z,12Z,15Z)); TG(24:0/20:5(5Z,8Z,11Z,14Z,17Z)/18:4(6Z,9Z,12Z,15Z)); TG(24:0/20:5(5Z,8Z,11Z,14Z,17Z)/20:4(8Z,11Z,14Z,17Z)); TG(24:0/20:5(5Z,8Z,11Z,14Z,17Z)/20:5(5Z,8Z,11Z,14Z,17Z)); TG(24:0/20:5(5Z,8Z,11Z,14Z,17Z)/22:5(7Z,10Z,13Z,16Z,19Z)); TG(24:0/20:5(5Z,8Z,11Z,14Z,17Z)/22:6(4Z,7Z,10Z,13Z,16Z,19Z)); TG(24:0/20:5(5Z,8Z,11Z,14Z,17Z)/O-18:0); TG(24:0/22:5(7Z,10Z,13Z,16Z,19Z)/24:0); TG(24:0/22:5(7Z,10Z,13Z,16Z,19Z)/14:1(9Z)); TG(24:0/22:5(7Z,10Z,13Z,16Z,19Z)/16:1(9Z)); TG(24:0/22:5(7Z,10Z,13Z,16Z,19Z)/18:1(11Z)); TG(24:0/22:5(7Z,10Z,13Z,16Z,19Z)/18:1(9Z)); TG(24:0/22:5(7Z,10Z,13Z,16Z,19Z)/20:1(11Z)); TG(24:0/22:5(7Z,10Z,13Z,16Z,19Z)/20:3(5Z,8Z,11Z)); TG(24:0/22:5(7Z,10Z,13Z,16Z,19Z)/22:1(13Z)); TG(24:0/22:5(7Z,10Z,13Z,16Z,19Z)/24:1(15Z)); TG(24:0/22:5(7Z,10Z,13Z,16Z,19Z)/18:2(9Z,12Z)); TG(24:0/22:5(7Z,10Z,13Z,16Z,19Z)/18:3(6Z,9Z,12Z)); TG(24:0/22:5(7Z,10Z,13Z,16Z,19Z)/20:2n6); TG(24:0/22:5(7Z,10Z,13Z,16Z,19Z)/20:3n6); TG(24:0/22:5(7Z,10Z,13Z,16Z,19Z)/20:4(5Z,8Z,11Z,14Z)); TG(24:0/22:5(7Z,10Z,13Z,16Z,19Z)/22:2(13Z,16Z)); TG(24:0/22:5(7Z,10Z,13Z,16Z,19Z)/22:4(7Z,10Z,13Z,16Z)); TG(24:0/22:5(7Z,10Z,13Z,16Z,19Z)/22:5(4Z,7Z,10Z,13Z,16Z)); TG(24:0/22:5(7Z,10Z,13Z,16Z,19Z)/18:3(9Z,12Z,15Z)); TG(24:0/22:5(7Z,10Z,13Z,16Z,19Z)/18:4(6Z,9Z,12Z,15Z)); TG(24:0/22:5(7Z,10Z,13Z,16Z,19Z)/20:4(8Z,11Z,14Z,17Z)); TG(24:0/22:5(7Z,10Z,13Z,16Z,19Z)/20:5(5Z,8Z,11Z,14Z,17Z)); TG(24:0/22:5(7Z,10Z,13Z,16Z,19Z)/22:5(7Z,10Z,13Z,16Z,19Z)); TG(24:0/22:5(7Z,10Z,13Z,16Z,19Z)/22:6(4Z,7Z,10Z,13Z,16Z,19Z)); TG(24:0/22:5(7Z,10Z,13Z,16Z,19Z)/O-18:0); TG(24:0/22:6(4Z,7Z,10Z,13Z,16Z,19Z)/24:0); TG(24:0/22:6(4Z,7Z,10Z,13Z,16Z,19Z)/14:1(9Z)); TG(24:0/22:6(4Z,7Z,10Z,13Z,16Z,19Z)/16:1(9Z)); TG(24:0/22:6(4Z,7Z,10Z,13Z,16Z,19Z)/18:1(11Z)); TG(24:0/22:6(4Z,7Z,10Z,13Z,16Z,19Z)/18:1(9Z)); TG(24:0/22:6(4Z,7Z,10Z,13Z,16Z,19Z)/20:1(11Z)); TG(24:0/22:6(4Z,7Z,10Z,13Z,16Z,19Z)/20:3(5Z,8Z,11Z)); TG(24:0/22:6(4Z,7Z,10Z,13Z,16Z,19Z)/22:1(13Z)); TG(24:0/22:6(4Z,7Z,10Z,13Z,16Z,19Z)/24:1(15Z)); TG(24:0/22:6(4Z,7Z,10Z,13Z,16Z,19Z)/18:2(9Z,12Z)); TG(24:0/22:6(4Z,7Z,10Z,13Z,16Z,19Z)/18:3(6Z,9Z,12Z)); TG(24:0/22:6(4Z,7Z,10Z,13Z,16Z,19Z)/20:2n6); TG(24:0/22:6(4Z,7Z,10Z,13Z,16Z,19Z)/20:3n6); TG(24:0/22:6(4Z,7Z,10Z,13Z,16Z,19Z)/20:4(5Z,8Z,11Z,14Z)); TG(24:0/22:6(4Z,7Z,10Z,13Z,16Z,19Z)/22:2(13Z,16Z)); TG(24:0/22:6(4Z,7Z,10Z,13Z,16Z,19Z)/22:4(7Z,10Z,13Z,16Z)); TG(24:0/22:6(4Z,7Z,10Z,13Z,16Z,19Z)/22:5(4Z,7Z,10Z,13Z,16Z)); TG(24:0/22:6(4Z,7Z,10Z,13Z,16Z,19Z)/18:3(9Z,12Z,15Z)); TG(24:0/22:6(4Z,7Z,10Z,13Z,16Z,19Z)/18:4(6Z,9Z,12Z,15Z)); TG(24:0/22:6(4Z,7Z,10Z,13Z,16Z,19Z)/20:4(8Z,11Z,14Z,17Z)); TG(24:0/22:6(4Z,7Z,10Z,13Z,16Z,19Z)/20:5(5Z,8Z,11Z,14Z,17Z)); TG(24:0/22:6(4Z,7Z,10Z,13Z,16Z,19Z)/22:5(7Z,10Z,13Z,16Z,19Z)); TG(24:0/22:6(4Z,7Z,10Z,13Z,16Z,19Z)/22:6(4Z,7Z,10Z,13Z,16Z,19Z)); TG(24:0/22:6(4Z,7Z,10Z,13Z,16Z,19Z)/O-18:0); TG(24:0/O-18:0/24:0); TG(24:0/O-18:0/14:1(9Z)); TG(24:0/O-18:0/16:1(9Z)); TG(24:0/O-18:0/18:1(11Z)); TG(24:0/O-18:0/18:1(9Z)); TG(24:0/O-18:0/20:1(11Z)); TG(24:0/O-18:0/20:3(5Z,8Z,11Z)); TG(24:0/O-18:0/22:1(13Z)); TG(24:0/O-18:0/24:1(15Z)); TG(24:0/O-18:0/18:2(9Z,12Z)); TG(24:0/O-18:0/18:3(6Z,9Z,12Z)); TG(24:0/O-18:0/20:2n6); TG(24:0/O-18:0/20:3n6); TG(24:0/O-18:0/20:4(5Z,8Z,11Z,14Z)); TG(24:0/O-18:0/22:2(13Z,16Z)); TG(24:0/O-18:0/22:4(7Z,10Z,13Z,16Z)); TG(24:0/O-18:0/22:5(4Z,7Z,10Z,13Z,16Z)); TG(24:0/O-18:0/18:3(9Z,12Z,15Z)); TG(24:0/O-18:0/18:4(6Z,9Z,12Z,15Z)); TG(24:0/O-18:0/20:4(8Z,11Z,14Z,17Z)); TG(24:0/O-18:0/20:5(5Z,8Z,11Z,14Z,17Z)); TG(24:0/O-18:0/22:5(7Z,10Z,13Z,16Z,19Z)); TG(24:0/O-18:0/22:6(4Z,7Z,10Z,13Z,16Z,19Z)); TG(14:1(9Z)/14:0/14:1(9Z)); TG(14:1(9Z)/14:0/16:1(9Z)); TG(14:1(9Z)/14:0/18:1(11Z)); TG(14:1(9Z)/14:0/18:1(9Z)); TG(14:1(9Z)/14:0/20:1(11Z)); TG(14:1(9Z)/14:0/20:3(5Z,8Z,11Z)); TG(14:1(9Z)/14:0/22:1(13Z)); TG(14:1(9Z)/14:0/24:1(15Z)); TG(14:1(9Z)/14:0/18:2(9Z,12Z)); TG(14:1(9Z)/14:0/18:3(6Z,9Z,12Z)); TG(14:1(9Z)/14:0/20:2n6); TG(14:1(9Z)/14:0/20:3n6); TG(14:1(9Z)/14:0/20:4(5Z,8Z,11Z,14Z)); TG(14:1(9Z)/14:0/22:2(13Z,16Z)); TG(14:1(9Z)/14:0/22:4(7Z,10Z,13Z,16Z)); TG(14:1(9Z)/14:0/22:5(4Z,7Z,10Z,13Z,16Z)); TG(14:1(9Z)/14:0/18:3(9Z,12Z,15Z)); TG(14:1(9Z)/14:0/18:4(6Z,9Z,12Z,15Z)); TG(14:1(9Z)/14:0/20:4(8Z,11Z,14Z,17Z)); TG(14:1(9Z)/14:0/20:5(5Z,8Z,11Z,14Z,17Z)); TG(14:1(9Z)/14:0/22:5(7Z,10Z,13Z,16Z,19Z)); TG(14:1(9Z)/14:0/22:6(4Z,7Z,10Z,13Z,16Z,19Z)); TG(14:1(9Z)/14:0/O-18:0); TG(14:1(9Z)/15:0/14:1(9Z)); TG(14:1(9Z)/15:0/16:1(9Z)); TG(14:1(9Z)/15:0/18:1(11Z)); TG(14:1(9Z)/15:0/18:1(9Z)); TG(14:1(9Z)/15:0/20:1(11Z)); TG(14:1(9Z)/15:0/20:3(5Z,8Z,11Z)); TG(14:1(9Z)/15:0/22:1(13Z)); TG(14:1(9Z)/15:0/24:1(15Z)); TG(14:1(9Z)/15:0/18:2(9Z,12Z)); TG(14:1(9Z)/15:0/18:3(6Z,9Z,12Z)); TG(14:1(9Z)/15:0/20:2n6); TG(14:1(9Z)/15:0/20:3n6); TG(14:1(9Z)/15:0/20:4(5Z,8Z,11Z,14Z)); TG(14:1(9Z)/15:0/22:2(13Z,16Z)); TG(14:1(9Z)/15:0/22:4(7Z,10Z,13Z,16Z)); TG(14:1(9Z)/15:0/22:5(4Z,7Z,10Z,13Z,16Z)); TG(14:1(9Z)/15:0/18:3(9Z,12Z,15Z)); TG(14:1(9Z)/15:0/18:4(6Z,9Z,12Z,15Z)); TG(14:1(9Z)/15:0/20:4(8Z,11Z,14Z,17Z)); TG(14:1(9Z)/15:0/20:5(5Z,8Z,11Z,14Z,17Z)); TG(14:1(9Z)/15:0/22:5(7Z,10Z,13Z,16Z,19Z)); TG(14:1(9Z)/15:0/22:6(4Z,7Z,10Z,13Z,16Z,19Z)); TG(14:1(9Z)/15:0/O-18:0); TG(14:1(9Z)/16:0/14:1(9Z)); TG(14:1(9Z)/16:0/16:1(9Z)); TG(14:1(9Z)/16:0/18:1(11Z)); TG(14:1(9Z)/16:0/18:1(9Z)); TG(14:1(9Z)/16:0/20:1(11Z)); TG(14:1(9Z)/16:0/20:3(5Z,8Z,11Z)); TG(14:1(9Z)/16:0/22:1(13Z)); TG(14:1(9Z)/16:0/24:1(15Z)); TG(14:1(9Z)/16:0/18:2(9Z,12Z)); TG(14:1(9Z)/16:0/18:3(6Z,9Z,12Z)); TG(14:1(9Z)/16:0/20:2n6); TG(14:1(9Z)/16:0/20:3n6); TG(14:1(9Z)/16:0/20:4(5Z,8Z,11Z,14Z)); TG(14:1(9Z)/16:0/22:2(13Z,16Z)); TG(14:1(9Z)/16:0/22:4(7Z,10Z,13Z,16Z)); TG(14:1(9Z)/16:0/22:5(4Z,7Z,10Z,13Z,16Z)); TG(14:1(9Z)/16:0/18:3(9Z,12Z,15Z)); TG(14:1(9Z)/16:0/18:4(6Z,9Z,12Z,15Z)); TG(14:1(9Z)/16:0/20:4(8Z,11Z,14Z,17Z)); TG(14:1(9Z)/16:0/20:5(5Z,8Z,11Z,14Z,17Z)); TG(14:1(9Z)/16:0/22:5(7Z,10Z,13Z,16Z,19Z)); TG(14:1(9Z)/16:0/22:6(4Z,7Z,10Z,13Z,16Z,19Z)); TG(14:1(9Z)/16:0/O-18:0); TG(14:1(9Z)/18:0/14:1(9Z)); TG(14:1(9Z)/18:0/16:1(9Z)); TG(14:1(9Z)/18:0/18:1(11Z)); TG(14:1(9Z)/18:0/18:1(9Z)); TG(14:1(9Z)/18:0/20:1(11Z)); TG(14:1(9Z)/18:0/20:3(5Z,8Z,11Z)); TG(14:1(9Z)/18:0/22:1(13Z)); TG(14:1(9Z)/18:0/24:1(15Z)); TG(14:1(9Z)/18:0/18:2(9Z,12Z)); TG(14:1(9Z)/18:0/18:3(6Z,9Z,12Z)); TG(14:1(9Z)/18:0/20:2n6); TG(14:1(9Z)/18:0/20:3n6); TG(14:1(9Z)/18:0/20:4(5Z,8Z,11Z,14Z)); TG(14:1(9Z)/18:0/22:2(13Z,16Z)); TG(14:1(9Z)/18:0/22:4(7Z,10Z,13Z,16Z)); TG(14:1(9Z)/18:0/22:5(4Z,7Z,10Z,13Z,16Z)); TG(14:1(9Z)/18:0/18:3(9Z,12Z,15Z)); TG(14:1(9Z)/18:0/18:4(6Z,9Z,12Z,15Z)); TG(14:1(9Z)/18:0/20:4(8Z,11Z,14Z,17Z)); TG(14:1(9Z)/18:0/20:5(5Z,8Z,11Z,14Z,17Z)); TG(14:1(9Z)/18:0/22:5(7Z,10Z,13Z,16Z,19Z)); TG(14:1(9Z)/18:0/22:6(4Z,7Z,10Z,13Z,16Z,19Z)); TG(14:1(9Z)/18:0/O-18:0); TG(14:1(9Z)/20:0/14:1(9Z)); TG(14:1(9Z)/20:0/16:1(9Z)); TG(14:1(9Z)/20:0/18:1(11Z)); TG(14:1(9Z)/20:0/18:1(9Z)); TG(14:1(9Z)/20:0/20:1(11Z)); TG(14:1(9Z)/20:0/20:3(5Z,8Z,11Z)); TG(14:1(9Z)/20:0/22:1(13Z)); TG(14:1(9Z)/20:0/24:1(15Z)); TG(14:1(9Z)/20:0/18:2(9Z,12Z)); TG(14:1(9Z)/20:0/18:3(6Z,9Z,12Z)); TG(14:1(9Z)/20:0/20:2n6); TG(14:1(9Z)/20:0/20:3n6); TG(14:1(9Z)/20:0/20:4(5Z,8Z,11Z,14Z)); TG(14:1(9Z)/20:0/22:2(13Z,16Z)); TG(14:1(9Z)/20:0/22:4(7Z,10Z,13Z,16Z)); TG(14:1(9Z)/20:0/22:5(4Z,7Z,10Z,13Z,16Z)); TG(14:1(9Z)/20:0/18:3(9Z,12Z,15Z)); TG(14:1(9Z)/20:0/18:4(6Z,9Z,12Z,15Z)); TG(14:1(9Z)/20:0/20:4(8Z,11Z,14Z,17Z)); TG(14:1(9Z)/20:0/20:5(5Z,8Z,11Z,14Z,17Z)); TG(14:1(9Z)/20:0/22:5(7Z,10Z,13Z,16Z,19Z)); TG(14:1(9Z)/20:0/22:6(4Z,7Z,10Z,13Z,16Z,19Z)); TG(14:1(9Z)/20:0/O-18:0); TG(14:1(9Z)/22:0/14:1(9Z)); TG(14:1(9Z)/22:0/16:1(9Z)); TG(14:1(9Z)/22:0/18:1(11Z)); TG(14:1(9Z)/22:0/18:1(9Z)); TG(14:1(9Z)/22:0/20:1(11Z)); TG(14:1(9Z)/22:0/20:3(5Z,8Z,11Z)); TG(14:1(9Z)/22:0/22:1(13Z)); TG(14:1(9Z)/22:0/24:1(15Z)); TG(14:1(9Z)/22:0/18:2(9Z,12Z)); TG(14:1(9Z)/22:0/18:3(6Z,9Z,12Z)); TG(14:1(9Z)/22:0/20:2n6); TG(14:1(9Z)/22:0/20:3n6); TG(14:1(9Z)/22:0/20:4(5Z,8Z,11Z,14Z)); TG(14:1(9Z)/22:0/22:2(13Z,16Z)); TG(14:1(9Z)/22:0/22:4(7Z,10Z,13Z,16Z)); TG(14:1(9Z)/22:0/22:5(4Z,7Z,10Z,13Z,16Z)); TG(14:1(9Z)/22:0/18:3(9Z,12Z,15Z)); TG(14:1(9Z)/22:0/18:4(6Z,9Z,12Z,15Z)); TG(14:1(9Z)/22:0/20:4(8Z,11Z,14Z,17Z)); TG(14:1(9Z)/22:0/20:5(5Z,8Z,11Z,14Z,17Z)); TG(14:1(9Z)/22:0/22:5(7Z,10Z,13Z,16Z,19Z)); TG(14:1(9Z)/22:0/22:6(4Z,7Z,10Z,13Z,16Z,19Z)); TG(14:1(9Z)/22:0/O-18:0); TG(14:1(9Z)/24:0/14:1(9Z)); TG(14:1(9Z)/24:0/16:1(9Z)); TG(14:1(9Z)/24:0/18:1(11Z)); TG(14:1(9Z)/24:0/18:1(9Z)); TG(14:1(9Z)/24:0/20:1(11Z)); TG(14:1(9Z)/24:0/20:3(5Z,8Z,11Z)); TG(14:1(9Z)/24:0/22:1(13Z)); TG(14:1(9Z)/24:0/24:1(15Z)); TG(14:1(9Z)/24:0/18:2(9Z,12Z)); TG(14:1(9Z)/24:0/18:3(6Z,9Z,12Z)); TG(14:1(9Z)/24:0/20:2n6); TG(14:1(9Z)/24:0/20:3n6); TG(14:1(9Z)/24:0/20:4(5Z,8Z,11Z,14Z)); TG(14:1(9Z)/24:0/22:2(13Z,16Z)); TG(14:1(9Z)/24:0/22:4(7Z,10Z,13Z,16Z)); TG(14:1(9Z)/24:0/22:5(4Z,7Z,10Z,13Z,16Z)); TG(14:1(9Z)/24:0/18:3(9Z,12Z,15Z)); TG(14:1(9Z)/24:0/18:4(6Z,9Z,12Z,15Z)); TG(14:1(9Z)/24:0/20:4(8Z,11Z,14Z,17Z)); TG(14:1(9Z)/24:0/20:5(5Z,8Z,11Z,14Z,17Z)); TG(14:1(9Z)/24:0/22:5(7Z,10Z,13Z,16Z,19Z)); TG(14:1(9Z)/24:0/22:6(4Z,7Z,10Z,13Z,16Z,19Z)); TG(14:1(9Z)/24:0/O-18:0); TG(14:1(9Z)/14:1(9Z)/14:1(9Z)); TG(14:1(9Z)/14:1(9Z)/16:1(9Z)); TG(14:1(9Z)/14:1(9Z)/18:1(11Z)); TG(14:1(9Z)/14:1(9Z)/18:1(9Z)); TG(14:1(9Z)/14:1(9Z)/20:1(11Z)); TG(14:1(9Z)/14:1(9Z)/20:3(5Z,8Z,11Z)); TG(14:1(9Z)/14:1(9Z)/22:1(13Z)); TG(14:1(9Z)/14:1(9Z)/24:1(15Z)); TG(14:1(9Z)/14:1(9Z)/18:2(9Z,12Z)); TG(14:1(9Z)/14:1(9Z)/18:3(6Z,9Z,12Z)); TG(14:1(9Z)/14:1(9Z)/20:2n6); TG(14:1(9Z)/14:1(9Z)/20:3n6); TG(14:1(9Z)/14:1(9Z)/20:4(5Z,8Z,11Z,14Z)); TG(14:1(9Z)/14:1(9Z)/22:2(13Z,16Z)); TG(14:1(9Z)/14:1(9Z)/22:4(7Z,10Z,13Z,16Z)); TG(14:1(9Z)/14:1(9Z)/22:5(4Z,7Z,10Z,13Z,16Z)); TG(14:1(9Z)/14:1(9Z)/18:3(9Z,12Z,15Z)); TG(14:1(9Z)/14:1(9Z)/18:4(6Z,9Z,12Z,15Z)); TG(14:1(9Z)/14:1(9Z)/20:4(8Z,11Z,14Z,17Z)); TG(14:1(9Z)/14:1(9Z)/20:5(5Z,8Z,11Z,14Z,17Z)); TG(14:1(9Z)/14:1(9Z)/22:5(7Z,10Z,13Z,16Z,19Z)); TG(14:1(9Z)/14:1(9Z)/22:6(4Z,7Z,10Z,13Z,16Z,19Z)); TG(14:1(9Z)/14:1(9Z)/O-18:0); TG(14:1(9Z)/16:1(9Z)/14:1(9Z)); TG(14:1(9Z)/16:1(9Z)/16:1(9Z)); TG(14:1(9Z)/16:1(9Z)/18:1(11Z)); TG(14:1(9Z)/16:1(9Z)/18:1(9Z)); TG(14:1(9Z)/16:1(9Z)/20:1(11Z)); TG(14:1(9Z)/16:1(9Z)/20:3(5Z,8Z,11Z)); TG(14:1(9Z)/16:1(9Z)/22:1(13Z)); TG(14:1(9Z)/16:1(9Z)/24:1(15Z)); TG(14:1(9Z)/16:1(9Z)/18:2(9Z,12Z)); TG(14:1(9Z)/16:1(9Z)/18:3(6Z,9Z,12Z)); TG(14:1(9Z)/16:1(9Z)/20:2n6); TG(14:1(9Z)/16:1(9Z)/20:3n6); TG(14:1(9Z)/16:1(9Z)/20:4(5Z,8Z,11Z,14Z)); TG(14:1(9Z)/16:1(9Z)/22:2(13Z,16Z)); TG(14:1(9Z)/16:1(9Z)/22:4(7Z,10Z,13Z,16Z)); TG(14:1(9Z)/16:1(9Z)/22:5(4Z,7Z,10Z,13Z,16Z)); TG(14:1(9Z)/16:1(9Z)/18:3(9Z,12Z,15Z)); TG(14:1(9Z)/16:1(9Z)/18:4(6Z,9Z,12Z,15Z)); TG(14:1(9Z)/16:1(9Z)/20:4(8Z,11Z,14Z,17Z)); TG(14:1(9Z)/16:1(9Z)/20:5(5Z,8Z,11Z,14Z,17Z)); TG(14:1(9Z)/16:1(9Z)/22:5(7Z,10Z,13Z,16Z,19Z)); TG(14:1(9Z)/16:1(9Z)/22:6(4Z,7Z,10Z,13Z,16Z,19Z)); TG(14:1(9Z)/16:1(9Z)/O-18:0); TG(14:1(9Z)/18:1(11Z)/14:1(9Z)); TG(14:1(9Z)/18:1(11Z)/16:1(9Z)); TG(14:1(9Z)/18:1(11Z)/18:1(11Z)); TG(14:1(9Z)/18:1(11Z)/18:1(9Z)); TG(14:1(9Z)/18:1(11Z)/20:1(11Z)); TG(14:1(9Z)/18:1(11Z)/20:3(5Z,8Z,11Z)); TG(14:1(9Z)/18:1(11Z)/22:1(13Z)); TG(14:1(9Z)/18:1(11Z)/24:1(15Z)); TG(14:1(9Z)/18:1(11Z)/18:2(9Z,12Z)); TG(14:1(9Z)/18:1(11Z)/18:3(6Z,9Z,12Z)); TG(14:1(9Z)/18:1(11Z)/20:2n6); TG(14:1(9Z)/18:1(11Z)/20:3n6); TG(14:1(9Z)/18:1(11Z)/20:4(5Z,8Z,11Z,14Z)); TG(14:1(9Z)/18:1(11Z)/22:2(13Z,16Z)); TG(14:1(9Z)/18:1(11Z)/22:4(7Z,10Z,13Z,16Z)); TG(14:1(9Z)/18:1(11Z)/22:5(4Z,7Z,10Z,13Z,16Z)); TG(14:1(9Z)/18:1(11Z)/18:3(9Z,12Z,15Z)); TG(14:1(9Z)/18:1(11Z)/18:4(6Z,9Z,12Z,15Z)); TG(14:1(9Z)/18:1(11Z)/20:4(8Z,11Z,14Z,17Z)); TG(14:1(9Z)/18:1(11Z)/20:5(5Z,8Z,11Z,14Z,17Z)); TG(14:1(9Z)/18:1(11Z)/22:5(7Z,10Z,13Z,16Z,19Z)); TG(14:1(9Z)/18:1(11Z)/22:6(4Z,7Z,10Z,13Z,16Z,19Z)); TG(14:1(9Z)/18:1(11Z)/O-18:0); TG(14:1(9Z)/18:1(9Z)/14:1(9Z)); TG(14:1(9Z)/18:1(9Z)/16:1(9Z)); TG(14:1(9Z)/18:1(9Z)/18:1(11Z)); TG(14:1(9Z)/18:1(9Z)/18:1(9Z)); TG(14:1(9Z)/18:1(9Z)/20:1(11Z)); TG(14:1(9Z)/18:1(9Z)/20:3(5Z,8Z,11Z)); TG(14:1(9Z)/18:1(9Z)/22:1(13Z)); TG(14:1(9Z)/18:1(9Z)/24:1(15Z)); TG(14:1(9Z)/18:1(9Z)/18:2(9Z,12Z)); TG(14:1(9Z)/18:1(9Z)/18:3(6Z,9Z,12Z)); TG(14:1(9Z)/18:1(9Z)/20:2n6); TG(14:1(9Z)/18:1(9Z)/20:3n6); TG(14:1(9Z)/18:1(9Z)/20:4(5Z,8Z,11Z,14Z)); TG(14:1(9Z)/18:1(9Z)/22:2(13Z,16Z)); TG(14:1(9Z)/18:1(9Z)/22:4(7Z,10Z,13Z,16Z)); TG(14:1(9Z)/18:1(9Z)/22:5(4Z,7Z,10Z,13Z,16Z)); TG(14:1(9Z)/18:1(9Z)/18:3(9Z,12Z,15Z)); TG(14:1(9Z)/18:1(9Z)/18:4(6Z,9Z,12Z,15Z)); TG(14:1(9Z)/18:1(9Z)/20:4(8Z,11Z,14Z,17Z)); TG(14:1(9Z)/18:1(9Z)/20:5(5Z,8Z,11Z,14Z,17Z)); TG(14:1(9Z)/18:1(9Z)/22:5(7Z,10Z,13Z,16Z,19Z)); TG(14:1(9Z)/18:1(9Z)/22:6(4Z,7Z,10Z,13Z,16Z,19Z)); TG(14:1(9Z)/18:1(9Z)/O-18:0); TG(14:1(9Z)/20:1(11Z)/14:1(9Z)); TG(14:1(9Z)/20:1(11Z)/16:1(9Z)); TG(14:1(9Z)/20:1(11Z)/18:1(11Z)); TG(14:1(9Z)/20:1(11Z)/18:1(9Z)); TG(14:1(9Z)/20:1(11Z)/20:1(11Z)); TG(14:1(9Z)/20:1(11Z)/20:3(5Z,8Z,11Z)); TG(14:1(9Z)/20:1(11Z)/22:1(13Z)); TG(14:1(9Z)/20:1(11Z)/24:1(15Z)); TG(14:1(9Z)/20:1(11Z)/18:2(9Z,12Z)); TG(14:1(9Z)/20:1(11Z)/18:3(6Z,9Z,12Z)); TG(14:1(9Z)/20:1(11Z)/20:2n6); TG(14:1(9Z)/20:1(11Z)/20:3n6); TG(14:1(9Z)/20:1(11Z)/20:4(5Z,8Z,11Z,14Z)); TG(14:1(9Z)/20:1(11Z)/22:2(13Z,16Z)); TG(14:1(9Z)/20:1(11Z)/22:4(7Z,10Z,13Z,16Z)); TG(14:1(9Z)/20:1(11Z)/22:5(4Z,7Z,10Z,13Z,16Z)); TG(14:1(9Z)/20:1(11Z)/18:3(9Z,12Z,15Z)); TG(14:1(9Z)/20:1(11Z)/18:4(6Z,9Z,12Z,15Z)); TG(14:1(9Z)/20:1(11Z)/20:4(8Z,11Z,14Z,17Z)); TG(14:1(9Z)/20:1(11Z)/20:5(5Z,8Z,11Z,14Z,17Z)); TG(14:1(9Z)/20:1(11Z)/22:5(7Z,10Z,13Z,16Z,19Z)); TG(14:1(9Z)/20:1(11Z)/22:6(4Z,7Z,10Z,13Z,16Z,19Z)); TG(14:1(9Z)/20:1(11Z)/O-18:0); TG(14:1(9Z)/20:3(5Z,8Z,11Z)/14:1(9Z)); TG(14:1(9Z)/20:3(5Z,8Z,11Z)/16:1(9Z)); TG(14:1(9Z)/20:3(5Z,8Z,11Z)/18:1(11Z)); TG(14:1(9Z)/20:3(5Z,8Z,11Z)/18:1(9Z)); TG(14:1(9Z)/20:3(5Z,8Z,11Z)/20:1(11Z)); TG(14:1(9Z)/20:3(5Z,8Z,11Z)/20:3(5Z,8Z,11Z)); TG(14:1(9Z)/20:3(5Z,8Z,11Z)/22:1(13Z)); TG(14:1(9Z)/20:3(5Z,8Z,11Z)/24:1(15Z)); TG(14:1(9Z)/20:3(5Z,8Z,11Z)/18:2(9Z,12Z)); TG(14:1(9Z)/20:3(5Z,8Z,11Z)/18:3(6Z,9Z,12Z)); TG(14:1(9Z)/20:3(5Z,8Z,11Z)/20:2n6); TG(14:1(9Z)/20:3(5Z,8Z,11Z)/20:3n6); TG(14:1(9Z)/20:3(5Z,8Z,11Z)/20:4(5Z,8Z,11Z,14Z)); TG(14:1(9Z)/20:3(5Z,8Z,11Z)/22:2(13Z,16Z)); TG(14:1(9Z)/20:3(5Z,8Z,11Z)/22:4(7Z,10Z,13Z,16Z)); TG(14:1(9Z)/20:3(5Z,8Z,11Z)/22:5(4Z,7Z,10Z,13Z,16Z)); TG(14:1(9Z)/20:3(5Z,8Z,11Z)/18:3(9Z,12Z,15Z)); TG(14:1(9Z)/20:3(5Z,8Z,11Z)/18:4(6Z,9Z,12Z,15Z)); TG(14:1(9Z)/20:3(5Z,8Z,11Z)/20:4(8Z,11Z,14Z,17Z)); TG(14:1(9Z)/20:3(5Z,8Z,11Z)/20:5(5Z,8Z,11Z,14Z,17Z)); TG(14:1(9Z)/20:3(5Z,8Z,11Z)/22:5(7Z,10Z,13Z,16Z,19Z)); TG(14:1(9Z)/20:3(5Z,8Z,11Z)/22:6(4Z,7Z,10Z,13Z,16Z,19Z)); TG(14:1(9Z)/20:3(5Z,8Z,11Z)/O-18:0); TG(14:1(9Z)/22:1(13Z)/14:1(9Z)); TG(14:1(9Z)/22:1(13Z)/16:1(9Z)); TG(14:1(9Z)/22:1(13Z)/18:1(11Z)); TG(14:1(9Z)/22:1(13Z)/18:1(9Z)); TG(14:1(9Z)/22:1(13Z)/20:1(11Z)); TG(14:1(9Z)/22:1(13Z)/20:3(5Z,8Z,11Z)); TG(14:1(9Z)/22:1(13Z)/22:1(13Z)); TG(14:1(9Z)/22:1(13Z)/24:1(15Z)); TG(14:1(9Z)/22:1(13Z)/18:2(9Z,12Z)); TG(14:1(9Z)/22:1(13Z)/18:3(6Z,9Z,12Z)); TG(14:1(9Z)/22:1(13Z)/20:2n6); TG(14:1(9Z)/22:1(13Z)/20:3n6); TG(14:1(9Z)/22:1(13Z)/20:4(5Z,8Z,11Z,14Z)); TG(14:1(9Z)/22:1(13Z)/22:2(13Z,16Z)); TG(14:1(9Z)/22:1(13Z)/22:4(7Z,10Z,13Z,16Z)); TG(14:1(9Z)/22:1(13Z)/22:5(4Z,7Z,10Z,13Z,16Z)); TG(14:1(9Z)/22:1(13Z)/18:3(9Z,12Z,15Z)); TG(14:1(9Z)/22:1(13Z)/18:4(6Z,9Z,12Z,15Z)); TG(14:1(9Z)/22:1(13Z)/20:4(8Z,11Z,14Z,17Z)); TG(14:1(9Z)/22:1(13Z)/20:5(5Z,8Z,11Z,14Z,17Z)); TG(14:1(9Z)/22:1(13Z)/22:5(7Z,10Z,13Z,16Z,19Z)); TG(14:1(9Z)/22:1(13Z)/22:6(4Z,7Z,10Z,13Z,16Z,19Z)); TG(14:1(9Z)/22:1(13Z)/O-18:0); TG(14:1(9Z)/24:1(15Z)/14:1(9Z)); TG(14:1(9Z)/24:1(15Z)/16:1(9Z)); TG(14:1(9Z)/24:1(15Z)/18:1(11Z)); TG(14:1(9Z)/24:1(15Z)/18:1(9Z)); TG(14:1(9Z)/24:1(15Z)/20:1(11Z)); TG(14:1(9Z)/24:1(15Z)/20:3(5Z,8Z,11Z)); TG(14:1(9Z)/24:1(15Z)/22:1(13Z)); TG(14:1(9Z)/24:1(15Z)/24:1(15Z)); TG(14:1(9Z)/24:1(15Z)/18:2(9Z,12Z)); TG(14:1(9Z)/24:1(15Z)/18:3(6Z,9Z,12Z)); TG(14:1(9Z)/24:1(15Z)/20:2n6); TG(14:1(9Z)/24:1(15Z)/20:3n6); TG(14:1(9Z)/24:1(15Z)/20:4(5Z,8Z,11Z,14Z)); TG(14:1(9Z)/24:1(15Z)/22:2(13Z,16Z)); TG(14:1(9Z)/24:1(15Z)/22:4(7Z,10Z,13Z,16Z)); TG(14:1(9Z)/24:1(15Z)/22:5(4Z,7Z,10Z,13Z,16Z)); TG(14:1(9Z)/24:1(15Z)/18:3(9Z,12Z,15Z)); TG(14:1(9Z)/24:1(15Z)/18:4(6Z,9Z,12Z,15Z)); TG(14:1(9Z)/24:1(15Z)/20:4(8Z,11Z,14Z,17Z)); TG(14:1(9Z)/24:1(15Z)/20:5(5Z,8Z,11Z,14Z,17Z)); TG(14:1(9Z)/24:1(15Z)/22:5(7Z,10Z,13Z,16Z,19Z)); TG(14:1(9Z)/24:1(15Z)/22:6(4Z,7Z,10Z,13Z,16Z,19Z)); TG(14:1(9Z)/24:1(15Z)/O-18:0); TG(14:1(9Z)/18:2(9Z,12Z)/14:1(9Z)); TG(14:1(9Z)/18:2(9Z,12Z)/16:1(9Z)); TG(14:1(9Z)/18:2(9Z,12Z)/18:1(11Z)); TG(14:1(9Z)/18:2(9Z,12Z)/18:1(9Z)); TG(14:1(9Z)/18:2(9Z,12Z)/20:1(11Z)); TG(14:1(9Z)/18:2(9Z,12Z)/20:3(5Z,8Z,11Z)); TG(14:1(9Z)/18:2(9Z,12Z)/22:1(13Z)); TG(14:1(9Z)/18:2(9Z,12Z)/24:1(15Z)); TG(14:1(9Z)/18:2(9Z,12Z)/18:2(9Z,12Z)); TG(14:1(9Z)/18:2(9Z,12Z)/18:3(6Z,9Z,12Z)); TG(14:1(9Z)/18:2(9Z,12Z)/20:2n6); TG(14:1(9Z)/18:2(9Z,12Z)/20:3n6); TG(14:1(9Z)/18:2(9Z,12Z)/20:4(5Z,8Z,11Z,14Z)); TG(14:1(9Z)/18:2(9Z,12Z)/22:2(13Z,16Z)); TG(14:1(9Z)/18:2(9Z,12Z)/22:4(7Z,10Z,13Z,16Z)); TG(14:1(9Z)/18:2(9Z,12Z)/22:5(4Z,7Z,10Z,13Z,16Z)); TG(14:1(9Z)/18:2(9Z,12Z)/18:3(9Z,12Z,15Z)); TG(14:1(9Z)/18:2(9Z,12Z)/18:4(6Z,9Z,12Z,15Z)); TG(14:1(9Z)/18:2(9Z,12Z)/20:4(8Z,11Z,14Z,17Z)); TG(14:1(9Z)/18:2(9Z,12Z)/20:5(5Z,8Z,11Z,14Z,17Z)); TG(14:1(9Z)/18:2(9Z,12Z)/22:5(7Z,10Z,13Z,16Z,19Z)); TG(14:1(9Z)/18:2(9Z,12Z)/22:6(4Z,7Z,10Z,13Z,16Z,19Z)); TG(14:1(9Z)/18:2(9Z,12Z)/O-18:0); TG(14:1(9Z)/18:3(6Z,9Z,12Z)/14:1(9Z)); TG(14:1(9Z)/18:3(6Z,9Z,12Z)/16:1(9Z)); TG(14:1(9Z)/18:3(6Z,9Z,12Z)/18:1(11Z)); TG(14:1(9Z)/18:3(6Z,9Z,12Z)/18:1(9Z)); TG(14:1(9Z)/18:3(6Z,9Z,12Z)/20:1(11Z)); TG(14:1(9Z)/18:3(6Z,9Z,12Z)/20:3(5Z,8Z,11Z)); TG(14:1(9Z)/18:3(6Z,9Z,12Z)/22:1(13Z)); TG(14:1(9Z)/18:3(6Z,9Z,12Z)/24:1(15Z)); TG(14:1(9Z)/18:3(6Z,9Z,12Z)/18:2(9Z,12Z)); TG(14:1(9Z)/18:3(6Z,9Z,12Z)/18:3(6Z,9Z,12Z)); TG(14:1(9Z)/18:3(6Z,9Z,12Z)/20:2n6); TG(14:1(9Z)/18:3(6Z,9Z,12Z)/20:3n6); TG(14:1(9Z)/18:3(6Z,9Z,12Z)/20:4(5Z,8Z,11Z,14Z)); TG(14:1(9Z)/18:3(6Z,9Z,12Z)/22:2(13Z,16Z)); TG(14:1(9Z)/18:3(6Z,9Z,12Z)/22:4(7Z,10Z,13Z,16Z)); TG(14:1(9Z)/18:3(6Z,9Z,12Z)/22:5(4Z,7Z,10Z,13Z,16Z)); TG(14:1(9Z)/18:3(6Z,9Z,12Z)/18:3(9Z,12Z,15Z)); TG(14:1(9Z)/18:3(6Z,9Z,12Z)/18:4(6Z,9Z,12Z,15Z)); TG(14:1(9Z)/18:3(6Z,9Z,12Z)/20:4(8Z,11Z,14Z,17Z)); TG(14:1(9Z)/18:3(6Z,9Z,12Z)/20:5(5Z,8Z,11Z,14Z,17Z)); TG(14:1(9Z)/18:3(6Z,9Z,12Z)/22:5(7Z,10Z,13Z,16Z,19Z)); TG(14:1(9Z)/18:3(6Z,9Z,12Z)/22:6(4Z,7Z,10Z,13Z,16Z,19Z)); TG(14:1(9Z)/18:3(6Z,9Z,12Z)/O-18:0); TG(14:1(9Z)/20:2n6/14:1(9Z)); TG(14:1(9Z)/20:2n6/16:1(9Z)); TG(14:1(9Z)/20:2n6/18:1(11Z)); TG(14:1(9Z)/20:2n6/18:1(9Z)); TG(14:1(9Z)/20:2n6/20:1(11Z)); TG(14:1(9Z)/20:2n6/20:3(5Z,8Z,11Z)); TG(14:1(9Z)/20:2n6/22:1(13Z)); TG(14:1(9Z)/20:2n6/24:1(15Z)); TG(14:1(9Z)/20:2n6/18:2(9Z,12Z)); TG(14:1(9Z)/20:2n6/18:3(6Z,9Z,12Z)); TG(14:1(9Z)/20:2n6/20:2n6); TG(14:1(9Z)/20:2n6/20:3n6); TG(14:1(9Z)/20:2n6/20:4(5Z,8Z,11Z,14Z)); TG(14:1(9Z)/20:2n6/22:2(13Z,16Z)); TG(14:1(9Z)/20:2n6/22:4(7Z,10Z,13Z,16Z)); TG(14:1(9Z)/20:2n6/22:5(4Z,7Z,10Z,13Z,16Z)); TG(14:1(9Z)/20:2n6/18:3(9Z,12Z,15Z)); TG(14:1(9Z)/20:2n6/18:4(6Z,9Z,12Z,15Z)); TG(14:1(9Z)/20:2n6/20:4(8Z,11Z,14Z,17Z)); TG(14:1(9Z)/20:2n6/20:5(5Z,8Z,11Z,14Z,17Z)); TG(14:1(9Z)/20:2n6/22:5(7Z,10Z,13Z,16Z,19Z)); TG(14:1(9Z)/20:2n6/22:6(4Z,7Z,10Z,13Z,16Z,19Z)); TG(14:1(9Z)/20:2n6/O-18:0); TG(14:1(9Z)/20:3n6/14:1(9Z)); TG(14:1(9Z)/20:3n6/16:1(9Z)); TG(14:1(9Z)/20:3n6/18:1(11Z)); TG(14:1(9Z)/20:3n6/18:1(9Z)); TG(14:1(9Z)/20:3n6/20:1(11Z)); TG(14:1(9Z)/20:3n6/20:3(5Z,8Z,11Z)); TG(14:1(9Z)/20:3n6/22:1(13Z)); TG(14:1(9Z)/20:3n6/24:1(15Z)); TG(14:1(9Z)/20:3n6/18:2(9Z,12Z)); TG(14:1(9Z)/20:3n6/18:3(6Z,9Z,12Z))